One subsystem of output_orthofinder_from_UTI89 (PaulineGHG/aucomana), a genome-scale metabolic model of an organism or community that the file does not name: 9 reactions and 12 genes.

1. enolase
   2-phospho-D-glycerate <-> H2O + phosphoenolpyruvate  (cytosol)
   Genes: SF2794

2. pyruvate kinase I
   H+ + phosphoenolpyruvate + ADP -> pyruvate + ATP  (cytosol)
   Genes: (SF1864) or (SF1705)

3. 2,3-bisphosphoglycerate-independent phosphoglycerate mutase
   2-phospho-D-glycerate <-> 3-phospho-D-glycerate  (cytosol)
   Genes: (SF0549) or (SF3651)

4. transketolase II
   D-sedoheptulose 7-phosphate + D-glyceraldehyde 3-phosphate <-> D-ribose 5-phosphate + D-xylulose 5-phosphate  (cytosol)
   Genes: (SF2507) or (SF2507) or (SF2925)

5. ribose 5-phosphate isomerase B
   D-ribose 5-phosphate <-> D-ribulose 5-phosphate  (cytosol)
   Genes: SF2899

6. putative phosphoribulokinase
   D-ribulose 5-phosphate + ATP <-> H+ + D-ribulose-1,5-bisphosphate + ADP  (cytosol)
   Genes: SF3374

7. D-ribulose-5-phosphate 3-epimerase
   D-ribulose 5-phosphate <-> D-xylulose 5-phosphate  (cytosol)
   Genes: SF3404

8. transketolase II
   D-erythrose 4-phosphate + D-xylulose 5-phosphate <-> β-D-fructofuranose 6-phosphate + D-glyceraldehyde 3-phosphate  (cytosol)
   Genes: (SF2507) or (SF2507) or (SF2925)

9. transaldolase B
   D-sedoheptulose 7-phosphate + D-glyceraldehyde 3-phosphate <-> β-D-fructofuranose 6-phosphate + D-erythrose 4-phosphate  (cytosol)
   Genes: (SF2506) or (SF0009)

Subsystem: Rubisco shunt